AGORA2 Pseudomonas aeruginosa M18: Terpenoid backbone biosynthesis
Organism: Pseudomonas aeruginosa M18
17 reactions and 14 genes.
Reactions are grouped by the subsystem they have in other AGORA2 strains.

1. 1-deoxy-D-xylulose 5-phosphate synthase, EC 4.1.3.37
   Glyceraldehyde 3-phosphate + H+ + Pyruvate => CO2 + 1-deoxy-D-xylulose 5-phosphate  (cytoplasm)
   Genes: 941193.4.929.peg

2. 1-deoxy-D-xylulose reductoisomerase, reversible, EC 1.1.1.267
   1-deoxy-D-xylulose 5-phosphate + H+ + NADPH <=> 2-C-methyl-D-erythritol 4-phosphate + NADP+  (cytoplasm)
   Genes: PAM18_RS06560 or WP_003113864.1

3. 2-C-methyl-D-erythritol 4-phosphate cytidylyltransferase, EC 2.7.7.60
   2-C-methyl-D-erythritol 4-phosphate + CTP + H+ => 4-(cytidine 5-diphospho)-2-C-methyl-D-erythritol + Diphosphate  (cytoplasm)
   Genes: PAM18_RS06645 or WP_003122146.1

4. 4-(cytidine 5-diphospho)-2-C-methyl-D-erythritol kinase, EC 2.7.1.148
   4-(cytidine 5-diphospho)-2-C-methyl-D-erythritol + ATP => 2-phospho-4-(cytidine 5-diphospho)-2-C-methyl-D-erythritol + ADP + H+  (cytoplasm)
   Genes: PAM18_RS24350

5. 2-C-methyl-D-erythritol 2,4-cyclodiphosphate synthase, EC 4.6.1.12
   2-phospho-4-(cytidine 5-diphospho)-2-C-methyl-D-erythritol => 2-C-methyl-D-erythritol 2,4-cyclodiphosphate + CMP  (cytoplasm)
   Genes: PAM18_RS06675 or WP_003098560.1

6. 2C-methyl-D-erythritol 2,4 cyclodiphosphate dehydratase, EC 1.17.7.1
   2-C-methyl-D-erythritol 2,4-cyclodiphosphate + NADH => 1-hydroxy-2-methyl-2-(E)-butenyl 4-diphosphate + H2O + NAD+  (cytoplasm)
   Genes: PAM18_RS05760

7. 1-hydroxy-2-methyl-2-(E)-butenyl 4-diphosphate reductase (dmpp), EC 1.17.1.2
   1-hydroxy-2-methyl-2-(E)-butenyl 4-diphosphate + H+ + NADH => Dimethylallyl diphosphate + H2O + NAD+  (cytoplasm)
   Genes: WP_003094724.1 or PAM18_RS23765

8. Dimethylallyl-diphosphate:aspulvinone-E dimethylallyltransferase
   Aspulvinone E + 2 Dimethylallyl diphosphate <=> Aspulvinone H + 2 Diphosphate  (cytoplasm)
   Genes: PAM18_RS27985

9. 4-hydroxy-3-methylbut-2-enyl diphosphate reductase (NADP), reversible, EC 1.17.1.2
   1-hydroxy-2-methyl-2-(E)-butenyl 4-diphosphate + H+ + NADPH <=> Dimethylallyl diphosphate + H2O + NADP+  (cytoplasm)
   Genes: PAM18_RS23765 or WP_003094724.1

10. dimethylallyl-diphosphate:leachianone-G 2-dimethylallyltransferase
   Dimethylallyl diphosphate + Leachianone G <=> Diphosphate + Sophoraflavanone G  (cytoplasm)
   Genes: PAM18_RS25880

11. 1-hydroxy-2-methyl-2-(E)-butenyl 4-diphosphate reductase (ipdp), EC 1.17.1.2
   1-hydroxy-2-methyl-2-(E)-butenyl 4-diphosphate + H+ + NADH => H2O + Isopentenyl diphosphate + NAD+  (cytoplasm)
   Genes: PAM18_RS23765 or WP_003094724.1

12. all-trans-Heptaprenyltransferase, EC 2.5.1.90
   all-trans-Heptaprenyl diphosphate + Isopentenyl diphosphate => all-trans-Octaprenyl diphosphate + Diphosphate  (cytoplasm)

13. trans-hexaprenyltranstransferase, EC 2.5.1.30
   all-trans-Hexaprenyl diphosphate + Isopentenyl diphosphate => all-trans-Heptaprenyl diphosphate + Diphosphate  (cytoplasm)

14. Hexaprenyl-pyrophosphate-synthase, EC 2.5.1.83
   Farnesyl diphosphate + 3 Isopentenyl diphosphate => all-trans-Hexaprenyl diphosphate + 3 Diphosphate  (cytoplasm)

15. isopentenyl-diphosphateNAD(P)+ oxidoreductase, EC 1.17.1.2
   1-hydroxy-2-methyl-2-(E)-butenyl 4-diphosphate + H+ + NADPH => H2O + Isopentenyl diphosphate + NADP+  (cytoplasm)
   Genes: PAM18_RS23765 or WP_003094724.1

16. S-prenyl-L-cysteine:oxygen oxidoreductase
   H2O + O2 + Prenyl-L-cysteine => L-cysteine + Hydrogen peroxide + Prenal  (cytoplasm)
   Genes: WP_014603370.1

17. solanesyl-diphosphate:4-hydroxybenzoate nonaprenyltransferase
   4-hydroxybenzoate + all-trans-Nonaprenyl diphosphate; solanesyl diphosphate <=> Nonaprenyl-4-hydroxybenzoate + Diphosphate  (cytoplasm)
   Genes: PAM18_RS27985